A KEGG organism pathway
Organism: Helicobacter pylori Rif2 (Prokaryotes > Bacteria > Campylobacterota > Helicobacter)
Genes are placed on KEGG's reference pathway by orthology. The organism may not use every step.
Only part of this genome's gene assignments is listed here.

## Reaction sequence 1
1. Pimeloyl-[acyl-carrier protein] => 8-Amino-7-oxononanoate. Pimeloyl-[acyl-carrier protein] + L-Alanine <=> 8-Amino-7-oxononanoate + Acyl-carrier protein + CO2 (R10124, EC 2.3.1.47). Catalysed by 8-amino-7-oxononanoate synthase: C730_03095.
2. New starting compound: Pimeloyl-CoA => 8-Amino-7-oxononanoate. Pimeloyl-CoA + L-Alanine <=> 8-Amino-7-oxononanoate + CoA + CO2 (R03210, EC 2.3.1.47). Catalysed by 8-amino-7-oxononanoate synthase: C730_03095.
3. 8-Amino-7-oxononanoate => 7,8-Diaminononanoate. S-Adenosyl-L-methionine + 8-Amino-7-oxononanoate <=> S-Adenosyl-4-methylthio-2-oxobutanoate + 7,8-Diaminononanoate (R03231, EC 2.6.1.62). Catalysed by adenosylmethionine---8-amino-7-oxononanoate aminotransferase: C730_05025.
4. 7,8-Diaminononanoate => Dethiobiotin. ATP + 7,8-Diaminononanoate + CO2 <=> ADP + Orthophosphate + Dethiobiotin (R03182, EC 6.3.3.3). Catalysed by dethiobiotin synthetase: C730_00135.
5. Dethiobiotin => Biotin. Dethiobiotin + Sulfur donor + 2 S-Adenosyl-L-methionine + 2 e- + 2 H+ <=> Biotin + 2 L-Methionine + 2 5'-Deoxyadenosine (R01078, EC 2.8.1.6). Catalysed by biotin synthase: C730_07280.

## Reaction sequence 2 (genes listed for only part of it)
1. Malonyl-[acyl-carrier protein] => Malonyl-[acp] methyl ester. S-Adenosyl-L-methionine + Malonyl-[acyl-carrier protein] <=> S-Adenosyl-L-homocysteine + Malonyl-[acp] methyl ester (R09543, EC 2.1.1.197). Catalysed by malonyl-CoA O-methyltransferase: C730_06490.
2. Malonyl-[acp] methyl ester => 3-Ketoglutaryl-[acp] methyl ester. Malonyl-[acp] methyl ester + Malonyl-[acyl-carrier protein] <=> 3-Ketoglutaryl-[acp] methyl ester + CO2 + Acyl-carrier protein (R10115, EC 2.3.1.179). Catalysed by 3-oxoacyl-[acyl-carrier-protein] synthase II: C730_02880.
3. 3-Ketoglutaryl-[acp] methyl ester => 3-Hydroxyglutaryl-[acp] methyl ester. 3-Ketoglutaryl-[acp] methyl ester + NADPH + H+ <=> 3-Hydroxyglutaryl-[acp] methyl ester + NADP+ (R10116, EC 1.1.1.100). Catalysed by 3-oxoacyl-[acyl-carrier protein] reductase: fabG (C730_02895).
4. 3-Hydroxyglutaryl-[acp] methyl ester => Enoylglutaryl-[acp] methyl ester. 3-Hydroxyglutaryl-[acp] methyl ester <=> Enoylglutaryl-[acp] methyl ester + H2O (R10117, EC 4.2.1.59). Catalysed by 3-hydroxyacyl-[acyl-carrier-protein] dehydratase: fabZ (C730_07110).
5. Enoylglutaryl-[acp] methyl ester => Glutaryl-[acp] methyl ester. Enoylglutaryl-[acp] methyl ester + NADPH + H+ <=> Glutaryl-[acp] methyl ester + NADP+ (R10118, EC 1.3.1.10). Catalysed by enoyl-[acyl-carrier protein] reductase I: C730_00970.
6. Glutaryl-[acp] methyl ester => 3-Ketopimeloyl-[acp] methyl ester. Glutaryl-[acp] methyl ester + Malonyl-[acyl-carrier protein] <=> 3-Ketopimeloyl-[acp] methyl ester + CO2 + Acyl-carrier protein (R10119, EC 2.3.1.179). Catalysed by 3-oxoacyl-[acyl-carrier-protein] synthase II: C730_02880.
7. 3-Ketopimeloyl-[acp] methyl ester => 3-Hydroxypimeloyl-[acp] methyl ester. 3-Ketopimeloyl-[acp] methyl ester + NADPH + H+ <=> 3-Hydroxypimeloyl-[acp] methyl ester + NADP+ (R10120, EC 1.1.1.100). Catalysed by 3-oxoacyl-[acyl-carrier protein] reductase: fabG.
8. 3-Hydroxypimeloyl-[acp] methyl ester => Enoylpimeloyl-[acp] methyl ester. 3-Hydroxypimeloyl-[acp] methyl ester <=> Enoylpimeloyl-[acp] methyl ester + H2O (R10121, EC 4.2.1.59). Catalysed by 3-hydroxyacyl-[acyl-carrier-protein] dehydratase: fabZ.
9. Enoylpimeloyl-[acp] methyl ester => Pimeloyl-[acyl-carrier protein] methyl ester. Enoylpimeloyl-[acp] methyl ester + NADPH + H+ <=> Pimeloyl-[acyl-carrier protein] methyl ester + NADP+ (R10122, EC 1.3.1.10). Catalysed by enoyl-[acyl-carrier protein] reductase I: C730_00970.
10. Pimeloyl-[acyl-carrier protein] methyl ester => Pimeloyl-[acyl-carrier protein]. Reaction R09725.

## Further reactions
* 8-Amino-7-(carboxyamino)nonanoate => Dethiobiotin. 8-Amino-7-(carboxyamino)nonanoate + ATP <=> Dethiobiotin + ADP + Orthophosphate (R12934, EC 6.3.3.3). Catalysed by dethiobiotin synthetase: C730_00135.
* Biotin => Biotinyl-5'-AMP. ATP + Biotin <=> Diphosphate + Biotinyl-5'-AMP (R01074, EC 6.3.4.15). Catalysed by BirA family transcriptional regulator, biotin operon repressor / biotin---[acetyl-CoA-carboxylase] ligase: C730_05880.
* Biotinyl-5'-AMP => Holo-[carboxylase]. Biotinyl-5'-AMP + Apo-[carboxylase] <=> AMP + Holo-[carboxylase] (R05145, EC 6.3.4.15). Catalysed by BirA family transcriptional regulator, biotin operon repressor / biotin---[acetyl-CoA-carboxylase] ligase: C730_05880.

Name of this pathway: Biotin metabolism - Helicobacter pylori Rif2
KEGG pathway hei00780
Class: Metabolism > Metabolism of cofactors and vitamins

Biotin (vitamin H or vitamin B7) is the essential cofactor of biotin-dependent carboxylases, such as pyruvate carboxylase and acetyl-CoA carboxylase. Mammals cannot synthesize biotin, while in bacteria, fungi, and plants it is synthesized from pimelate thioester through different pathways. In E. coli and many organisms, pimelate thioester is derived from malonyl-ACP. The pathway starts with the methylation to malonyl-ACP methyl ester, followed by the fatty acid chain elongation cycle to form pimeloyl-ACP methyl ester, which is then demethylated to form pimeloyl-ACP. Pimeloyl-ACP is converted to biotin through the final four steps in the biotin bicyclic ring assembly, which are conserved among biotin-producing organisms. In B. subtilis, biotin is derived from pimeloyl-ACP formed by oxidative cleavage of long-chain acyl-ACPs. Some bacteria synthesize biotin from pimeloyl-CoA derived from pimelate. Biotin is covalently attached to biotin-dependent carboxylase by biotin protein ligase, also known as holocarboxylase synthase in mammals, to form an active holocarboxylase. After degradation of the biotinylated carboxylase into biocytin, it is further degraded by biotinidase to release free biotin, which is recycled in holocarboxylase synthesis. Biotin is catabolized by beta-oxidation of the valeric acid side chain or oxidation of sulfur in the heterocyclic ring.

## Modules complete in this genome
* Biotin biosynthesis, pimeloyl-ACP/CoA => biotin (M00123)
